A KEGG organism pathway
Organism: Escherichia coli O139:H28 E24377A (ETEC) (Prokaryotes > Bacteria > Enterobacteria > Escherichia)
Projected from a reference pathway through KEGG orthologs, so not all of it need apply to this organism.

Reaction sequence 1
(1) D-Erythrose 4-phosphate <=> 4-Phospho-D-erythronate. D-Erythrose 4-phosphate + NAD+ + H2O <=> 4-Phospho-D-erythronate + NADH + H+ (R01825, EC 1.2.1.72). Catalysed by D-erythrose 4-phosphate dehydrogenase: epd (EcE24377A_3255).
(2) 4-Phospho-D-erythronate <=> 2-Oxo-3-hydroxy-4-phosphobutanoate. 4-Phospho-D-erythronate + NAD+ <=> 2-Oxo-3-hydroxy-4-phosphobutanoate + NADH + H+ (R04210, EC 1.1.1.290). Catalysed by erythronate-4-phosphate dehydrogenase: pdxB (EcE24377A_2614).
(3) 2-Oxo-3-hydroxy-4-phosphobutanoate <=> O-Phospho-4-hydroxy-L-threonine. O-Phospho-4-hydroxy-L-threonine + 2-Oxoglutarate <=> 2-Oxo-3-hydroxy-4-phosphobutanoate + L-Glutamate (R05085, EC 2.6.1.52). Catalysed by phosphoserine aminotransferase: serC (EcE24377A_1004).
(4) O-Phospho-4-hydroxy-L-threonine => 2-Amino-3-oxo-4-phosphonooxybutyrate. O-Phospho-4-hydroxy-L-threonine + NAD+ <=> 2-Amino-3-oxo-4-phosphonooxybutyrate + NADH + H+ (R05681, EC 1.1.1.262). Catalysed by 4-hydroxythreonine-4-phosphate dehydrogenase: pdxA (EcE24377A_0056).
(5) 2-Amino-3-oxo-4-phosphonooxybutyrate => 3-Amino-2-oxopropyl phosphate. 2-Amino-3-oxo-4-phosphonooxybutyrate <=> 3-Amino-2-oxopropyl phosphate + CO2 (R07406, EC 1.1.1.262). Catalysed by 4-hydroxythreonine-4-phosphate dehydrogenase: pdxA.
(6) 3-Amino-2-oxopropyl phosphate => Pyridoxine phosphate. 3-Amino-2-oxopropyl phosphate + 1-Deoxy-D-xylulose 5-phosphate <=> Pyridoxine phosphate + Orthophosphate + 2 H2O (R05838, EC 2.6.99.2). Catalysed by pyridoxine 5-phosphate synthase: pdxJ (EcE24377A_2850).
(7) Pyridoxine phosphate => Pyridoxal phosphate. Pyridoxine phosphate + Oxygen <=> Hydrogen peroxide + Pyridoxal phosphate (R00278, EC 1.4.3.5). Catalysed by pyridoxamine 5'-phosphate oxidase: pdxH (EcE24377A_1848).

Further reactions
- O-Phospho-4-hydroxy-L-threonine => 4-Hydroxy-L-threonine. O-Phospho-4-hydroxy-L-threonine + H2O <=> 4-Hydroxy-L-threonine + Orthophosphate (R05086, EC 4.2.3.1). Catalysed by threonine synthase: thrC (EcE24377A_0003).
- Pyridoxine <=> Pyridoxal. Pyridoxine + NADP+ <=> Pyridoxal + NADPH + H+ (R01708, EC 1.1.1.65). Catalysed by pyridoxine 4-dehydrogenase: EcE24377A_1587.
- Pyridoxal => Pyridoxal phosphate. ATP + Pyridoxal <=> ADP + Pyridoxal phosphate (R00174, EC 2.7.1.35). Catalysed by pyridoxine kinase: pdxY (EcE24377A_1846), pdxK (EcE24377A_2705).
- Pyridoxal phosphate => Pyridoxal. Pyridoxal phosphate + H2O <=> Pyridoxal + Orthophosphate (R00173, EC 3.1.3.74). Catalysed by pyridoxal phosphatase: ybhA (EcE24377A_0793); sugar-phosphatase / pyridoxal phosphatase: EcE24377A_4347.
- Pyridoxine <=> Pyridoxal. Pyridoxine + Oxygen <=> Pyridoxal + Hydrogen peroxide (R01711, EC 1.4.3.5). Catalysed by pyridoxamine 5'-phosphate oxidase: pdxH.
- Pyridoxine => Pyridoxine phosphate. ATP + Pyridoxine <=> ADP + Pyridoxine phosphate (R01909, EC 2.7.1.35). Catalysed by pyridoxine kinase: pdxY, pdxK.
- Pyridoxine phosphate => Pyridoxine. Pyridoxine + Orthophosphate <=> Pyridoxine phosphate + H2O (R01911, EC 3.1.3.74). Catalysed by sugar-phosphatase / pyridoxal phosphatase: EcE24377A_4347.
- Pyridoxamine phosphate => Pyridoxal phosphate. Pyridoxamine phosphate + H2O + Oxygen <=> Pyridoxal phosphate + Ammonia + Hydrogen peroxide (R00277, EC 1.4.3.5). Catalysed by pyridoxamine 5'-phosphate oxidase: pdxH.
- Pyridoxamine <=> Pyridoxal. Pyridoxamine + H2O + Oxygen <=> Pyridoxal + Ammonia + Hydrogen peroxide (R01710, EC 1.4.3.5). Catalysed by pyridoxamine 5'-phosphate oxidase: pdxH.
- Pyridoxamine => Pyridoxamine phosphate. ATP + Pyridoxamine <=> ADP + Pyridoxamine phosphate (R02493, EC 2.7.1.35). Catalysed by pyridoxine kinase: pdxY, pdxK.

Name of this pathway: Vitamin B6 metabolism - Escherichia coli O139:H28 E24377A (ETEC)
KEGG pathway ecw00750
Class: Metabolism > Metabolism of cofactors and vitamins

Modules complete in this genome
- Pyridoxal phosphate biosynthesis, erythrose-4P => pyridoxal-P (M00124)
